Cardiolipin Biosynthesis CL(20:3(11Z,14Z,17Z)/18:1(9Z)/18:1(9Z)/20:2(11Z,14Z)) (SMP0321107)

Organism: Mus musculus
Category: Metabolite Pathway / Metabolic

Reactions among these elements
1. Dihydroxyacetone phosphate + NADH => Glycerol 3-phosphate + NAD; enzyme: Glycerol-3-phosphate dehydrogenase [NAD(+)], cytoplasmic (Gpd1)

Proteins
Glycerol-3-phosphate dehydrogenase [NAD(+)], cytoplasmic (Gpd1, P13707); Glycerol-3-phosphate dehydrogenase [NAD(+)], cytoplasmic (Gpd1, Q5DTS5); 1-Acyl-sn-glycerol-3-phosphate acyltransferase epsilon (Agpat5, Q9D1E8); 1-acyl-sn-glycerol-3-phosphate acyltransferase epsilon (Agpat5, Q8CGN6); Phosphatidate cytidylyltransferase 2 (Cds2, Q99L43); Phosphatidate cytidylyltransferase 2 (Cds2, Q6NSU1); CDP-diacylglycerol--glycerol-3-phosphate 3-phosphatidyltransferase, mitochondrial (Pgs1, Q8BHF7); CDP-diacylglycerol--glycerol-3-phosphate 3-phosphatidyltransferase, mitochondrial (Pgs1, Q8R4R7); Phosphatidylglycerophosphatase and protein-tyrosine phosphatase 1 (Ptpmt1, Q66GT5); Phosphatidylglycerophosphatase and protein-tyrosine phosphatase 1 (Ptpmt1, Q9D622); Glycerol-3-phosphate acyltransferase; Cardiolipin synthase

Genes in the diagram
Gpam, Crls1

Metabolites
Coenzyme A; Cytidine monophosphate; Cytidine triphosphate; Dihydroxyacetone phosphate; Eicosatrienoyl-CoA; Glycerol 3-phosphate; Hydrogen Ion; NAD; NADH; Oleoyl-CoA; PG(16:0/16:0); Phosphate; Pyrophosphate; Water

Description
Cardiolipin (CL) is an important component of the inner mitochondrial membrane where it constitutes about 20% of the total lipid composition. It is essential for the optimal function of numerous enzymes that are involved in mitochondrial energy metabolism (Wikipedia). Cardiolipin biosynthesis occurs mainly in the mitochondria, but there also exists an alternative synthesis route for CDP-diacylglycerol that takes place in the endoplasmic reticulum. This second route may supplement this pathway. All membrane-localized enzymes are coloured dark green in the image. First, dihydroxyacetone phosphate (or glycerone phosphate) from glycolysis is used by the cytosolic enzyme glycerol-3-phosphate dehydrogenase [NAD(+)] to synthesize sn-glycerol 3-phosphate. Second, the mitochondrial outer membrane enzyme glycerol-3-phosphate acyltransferase esterifies an acyl-group to the sn-1 position of sn-glycerol 3-phosphate to form 1-acyl-sn-glycerol 3-phosphate (lysophosphatidic acid or LPA). Third, the enzyme 1-acyl-sn-glycerol-3-phosphate acyltransferase converts LPA into phosphatidic acid (PA or 1,2-diacyl-sn-glycerol 3-phosphate) by esterifying an acyl-group to the sn-2 position of the glycerol backbone. PA is then transferred to the inner mitochondrial membrane to continue cardiolipin synthesis. Fourth, magnesium-dependent phosphatidate cytidylyltransferase catalyzes the conversion of PA into CDP-diacylglycerol. Fifth, CDP-diacylglycerol--glycerol-3-phosphate 3-phosphatidyltransferase synthesizes phosphatidylglycerophosphate (PGP). Sixth, phosphatidylglycerophosphatase and protein-tyrosine phosphatase dephosphorylates PGP to form phosphatidylglycerol (PG). Last, cardiolipin synthase catalyzes the synthesis of cardiolipin by transferring a phosphatidyl group from a second CDP-diacylglycerol to PG. It requires a divalent metal cation cofactor.

References
PMID 3027100, PMID 3755721, PMID 3015943, PMID 1721057, PMID 16682971, PMID 16141072